Pflur_iSB1139 (auz107/DS_Lab): Propanoate Metabolism
Organism: an organism or community that the file does not name
5 reactions and 6 genes.

1. methylaconitase methylaconitase, EC 4.2.1.99
   methylisocitrate <-> 2-methyl-cis-aconitate  (cytoplasm)
   Genes: 1_PFLU4629 or 1_PFLU4630

2. 2-methylisocitrate lyase, EC 4.1.3.30
   methylisocitrate <-> pyruvate + succinate  (cytoplasm)
   Genes: 1_PFLU4632

3. putative acetyl-CoA synthetase__acetyl-CoA synthetase, EC 6.2.1.17
   ATP + CoA + propionate -> AMP + diphosphate + propionyl-CoA  (cytoplasm)
   Genes: 1_PFLU2290 or 1_PFLU3213

4. 2-methylcitrate synthase, EC 2.3.3.5
   oxaloacetate + propionyl-CoA -> 2-methylcitrate + CoA  (cytoplasm)
   Genes: 1_PFLU4631

5. methylaconitase methylaconitase, EC 4.2.1.79
   2-methylcitrate -> 2-methyl-cis-aconitate  (cytoplasm)
   Genes: 1_PFLU4630 or 1_PFLU4629

Genes: 1_PFLU4630, 1_PFLU4629, 1_PFLU4632, 1_PFLU4631, 1_PFLU2290, 1_PFLU3213